One subsystem of AGORA2 Staphylococcus aureus subsp aureus M899, a genome-scale metabolic model of Staphylococcus aureus subsp aureus M899, version 2.01: 4 reactions and 3 genes.

- 5-Aminosalicylic Acid (Mesalamine) [extracellular space] + Acetyl-CoA [cytosol] => N-Acetyl-5-Aminosalicylic Acid [extracellular space] + CoA [cytosol]. 5-aminosalicylic acid acetylation, encoded by 585159.3.178_49.peg.
- O2 [extracellular space] + R788 (Fostamatinib) [extracellular space] => CO2 [extracellular space] + H+ [cytosol] + phosphate [cytosol] + R406 [extracellular space]. Glycerone Phosphate Phosphohydrolase (Fostamatinib), encoded by 585159.3.103.peg.
- Gemcitabine + H2O + H+ => 2,2-Difluorodeoxyuridine + Ammonium in the cytosol. Cytidine Deaminase (Gemcitabine), encoded by 585159.3.1643.peg.
- Acetyl-CoA [cytosol] + Isoniazid [extracellular space] <=> N-Acetylisoniazid [extracellular space] + CoA [cytosol]. 5-aminosalicylic acid acetylation, encoded by 585159.3.178_49.peg.

Subsystem: Drug metabolism